AGORA2 Escherichia coli 2719100: Lysine metabolism
Organism: Escherichia coli 2719100
21 reactions and 23 genes.

reaction | equation | compartment | EC | gene rule | PMID
ACCOALYS2: Lysine biosynthesis AAA pathway 2/AcetylCoA to Lysine | N2-Acetyl-L-aminoadipyl-delta-phosphate + NADPH → N2-Acetyl-L-aminoadipate semialdehyde + NADP+ + phosphate | cytosol | - | EC2719100_RS21105 or WP_000799956.1 | -
CELYSOR: N2-(D-1-carboxylethyl)-L-lysine:NADP+ oxidoreductase (L-lysine-forming) | H2O + Lysopine + NADP+ ⇌ H+ + L-lysine + NADPH + Pyruvate | cytosol | - | EC2719100_RS03805 or WP_001295331.1 | -
LYSAM: Lysine 2,3-aminomutase (EC 5.4.3.2) | L-lysine ⇌ (3S)-3,6-Diaminohexanoate | cytosol | 5.4.3.2 | EC2719100_RS25905 | -
LYSDC: lysine decarboxylase | H+ + L-lysine → 1,5-Diaminopentane + CO2 | cytosol | 4.1.1.18 | (WP_001295380.1 or WP_000978651.1) or EC2719100_RS25440 or EC2719100_RS02485 | -
DAPAT: Cadaverine aminotranferase | 1,5-Diaminopentane + 2-Oxoglutarate → L-glutamate + H2O + H+ + Piperideine | cytosol | - | - | -
APTNAT: 5-aminopentanoate:2-oxoglutarate aminotransferase | 5-Aminopentanoate + 2-Oxoglutarate ⇌ L-glutamate + 5-Oxopentanoate | cytosol | 2.6.1.48 | - | -
SDPTA: succinyldiaminopimelate transaminase | 2-Oxoglutarate + N-Succinyl-LL-2,6-diaminoheptanedioate ⇌ L-glutamate + N-Succinyl-2-L-amino-6-oxoheptanedioate | cytosol | 2.6.1.17 | 1116119.3.4136_8.peg | -
OXPTNDH: glutarate-semialdehyde:NAD+ oxidoreductase | H2O + NAD+ + 5-Oxopentanoate ⇌ Glutarate + 2 H+ + NADH | cytosol | 1.2.1.20 | - | -
GLCOAS: glutaryl-CoA synthetase | ATP + CoA + Glutarate → ADP + glutaryl-CoA(5-) + phosphate | cytosol | 6.2.1.6 | - | -
PPRDNDH: Piperideine dehydrogenase | 2 H2O + NAD+ + Piperideine → 5-Aminopentanoate + H+ + NADH | cytosol | 1.5.1 | - | -
LYSR: Lysine racemase | L-lysine ⇌ D-lysine | cytosol | - | EC2719100_RS23450 or EC2719100_RS14880 | -
DAHAM: D-2,6-Diaminohexanoic acid 5,6-aminomutase | D-lysine ⇌ 2,5-Diaminohexanoate | cytosol | - | WP_000045305.1 | -
4HTHDS: 4-hydroxy-tetrahydrodipicolinate synthase | L-Aspartate 4-semialdehyde + Pyruvate ⇌ 4-hydroxy-tetrahydrodipicolinate + H2O + H+ | cytosol | - | 1116119.3.3083.peg | -
4HTHDR: 4-hydroxy-tetrahydrodipicolinate reductase | 4-hydroxy-tetrahydrodipicolinate + H+ + NADH ⇌ H2O + NAD+ + 2,3,4,5-Tetrahydrodipicolinate | cytosol | - | 1116119.3.328.peg | -
THDPS: tetrahydrodipicolinate succinylase | H2O + Succinyl-CoA + 2,3,4,5-Tetrahydrodipicolinate → CoA + N-Succinyl-2-L-amino-6-oxoheptanedioate | cytosol | 2.3.1.117 | 1116119.3.466.peg | -
DAPDA: N-acetyl-L,L-diaminopimelate deacetylase | H2O + N6-Acetyl-LL-2,6-diaminoheptanedioate ⇌ LL-2,6-Diaminoheptanedioate + Acetate | cytosol | 3.5.1.47 | 1116119.3.4658_17.peg | -
DAPE: diaminopimelate epimerase | LL-2,6-Diaminoheptanedioate ⇌ meso-2,6-Diaminoheptanedioate | cytosol | 5.1.1.7 | WP_001160654.1 or EC2719100_RS23275 | -
DAPDC: diaminopimelate decarboxylase | meso-2,6-Diaminoheptanedioate + H+ → CO2 + L-lysine | cytosol | 4.1.1.20 | 1116119.3.2756_21.peg or 1116119.3.4672_22.peg | -
HMR_6975: HMR 6975 | S-Adenosyl-L-methionine + Peptidyl-L-lysine → Protein N6-Methyl-L-Lysine + S-Adenosyl-L-homocysteine | cytosol | 2.1.1.43 | EC2719100_RS14340 | -
HMR_6976: S-Adenosyl-L-Methionine:Cytochrome-C-L-Lysine N6-Methyltransferase | Protein N6-Methyl-L-Lysine + S-Adenosyl-L-methionine → Protein N6,N6-dimethyl-L-lysine + S-Adenosyl-L-homocysteine | cytosol | 2.1.1.43 | EC2719100_RS14340 | -
SDPDS: succinyl-diaminopimelate desuccinylase | H2O + N-Succinyl-LL-2,6-diaminoheptanedioate → LL-2,6-Diaminoheptanedioate + Succinate | cytosol | 3.5.1.18 | 1116119.3.3076.peg | -